A KEGG organism pathway
Organism: Athene cunicularia (burrowing owl) (Eukaryotes > Animals > Birds > Strigiformes)
Derived from the reference map by orthology, which does not show that the pathway is active here.
Only part of this genome's gene assignments is listed here. (part 7 of 12)

## Further reactions
- Links Retinyl palmitate and Hexadecanoic acid + Retinol. Retinyl palmitate + H2O <=> Retinol + Hexadecanoic acid (R02368, EC 3.1.1.-). Catalysed by patatin-like phospholipase domain-containing protein 4: PNPLA4 (113482726).
- Retinol <=> Retinal. Retinol + NAD+ <=> Retinal + NADH + H+ (R02124, EC 1.1.1.1, 1.1.1.105). Catalysed by S-(hydroxymethyl)glutathione dehydrogenase / alcohol dehydrogenase: 113479541; retinol dehydrogenase / 3alpha-hydroxysteroid dehydrogenase: DHRS9; alcohol dehydrogenase 1/7: 113479683, 113479684, 113479748; all-trans-retinol dehydrogenase (NAD+): 113476203; dehydrogenase/reductase SDR family member 7C: DHRS7C (113486778).
- Retinal <=> beta-Carotene. beta-Carotene + Oxygen <=> 2 Retinal (R00032, EC 1.13.11.63). Catalysed by beta-carotene 15,15'-dioxygenase: BCO1 (113484299).
- Retinal <=> Retinoate. Retinal + NAD+ + H2O <=> Retinoate + NADH + H+ (R02123, EC 1.2.1.36). Catalysed by retinal dehydrogenase: ALDH1A3 (113483899), ALDH1A2 (113484203), ALDH1A1 (113489966).
- Retinoate <=> all-trans-4-Hydroxyretinoic acid. Retinoate + [Reduced NADPH---hemoprotein reductase] + Oxygen <=> all-trans-4-Hydroxyretinoic acid + [Oxidized NADPH---hemoprotein reductase] + H2O (R08392, EC 1.14.14.1, 1.14.14.-). Catalysed by cytochrome P450 family 2 subfamily C: 113481765, 113486792; cytochrome P450 family 3 subfamily A: 113485635, 113485844; cytochrome P450 family 26 subfamily A: 113481448; cytochrome P450 family 26 subfamily B: 113479260; cytochrome P450 family 26 subfamily C: 113481447.
- Retinal <=> Retinoate. Retinal + Oxygen + H2O <=> Retinoate + Hydrogen peroxide (R02125, EC 1.2.3.1). Catalysed by aldehyde oxidase: 113480959.
- Links Retinyl ester and 11-cis-Retinol. Retinyl ester + H2O <=> 11-cis-Retinol + Fatty acid (R08388, EC 3.1.1.64). Catalysed by retinoid isomerohydrolase / lutein isomerase: RPE65 (113483067).
- Retinol <=> Retinal. Retinol + NADP+ <=> Retinal + NADPH + H+ (R08379, EC 1.1.1.300, 1.1.1.-). Catalysed by short-chain dehydrogenase/reductase 3: DHRS3 (113487888); retinol dehydrogenase 8: RDH8 (113482605); retinol dehydrogenase 10: RDH10 (113476143); retinol dehydrogenase 12: 113480412.
- CoA <=> Acyl-carrier protein. CoA + Apo-[acyl-carrier protein] <=> Adenosine 3',5'-bisphosphate + Acyl-carrier protein (R01625, EC 2.7.8.-). Catalysed by 4'-phosphopantetheinyl transferase: AASDHPPT (113484314).
- Pantetheine 4'-phosphate <=> Dephospho-CoA. Dephospho-CoA + H2O <=> Pantetheine 4'-phosphate + AMP (R03036, EC 3.6.1.9). Catalysed by ectonucleotide pyrophosphatase/phosphodiesterase family member 1/3: ENPP3 (113477616), ENPP1 (113477855).
- Malonyl-CoA <=> Very-long-chain 3-oxoacyl-CoA. Very-long-chain acyl-CoA + Malonyl-CoA <=> Very-long-chain 3-oxoacyl-CoA + CO2 + CoA (R10825, EC 2.3.1.199). Catalysed by elongation of very long chain fatty acids protein 6: ELOVL6, 113481649; elongation of very long chain fatty acids protein 2: ELOVL2 (113477006); elongation of very long chain fatty acids protein 5: ELOVL5 (113478094); elongation of very long chain fatty acids protein 1: ELOVL1 (113482593); elongation of very long chain fatty acids protein 4: ELOVL4 (113477647); elongation of very long chain fatty acids protein 7: ELOVL7 (113489903).
- Acetoacetyl-CoA <=> Acetoacetate. Succinyl-CoA + Acetoacetate <=> Succinate + Acetoacetyl-CoA (R00410, EC 2.8.3.5). Catalysed by 3-oxoacid CoA-transferase: OXCT1 (113489790).
- Acetoacetyl-CoA <=> Acetoacetate. ATP + Acetoacetate + CoA <=> AMP + Diphosphate + Acetoacetyl-CoA (R01357, EC 6.2.1.16). Catalysed by acetoacetyl-CoA synthetase: AACS (113486230).
- Cholesterol <=> Cholesterol sulfate. Cholesterol + Sulfate <=> Cholesterol sulfate + H2O (R08941, EC 3.1.6.2). Catalysed by steryl-sulfatase: STS (113478121).
- Cholesterol <=> 7-Dehydrocholesterol. Cholesterol + Oxygen + NADH + H+ <=> 7-Dehydrocholesterol + NAD+ + 2 H2O (R11007, EC 1.14.19.21). Catalysed by cholesterol 7-desaturase: 113486626.
- Cholesterol <=> 7-Dehydrocholesterol. Cholesterol + Oxygen + NADPH + H+ <=> 7-Dehydrocholesterol + NADP+ + 2 H2O (R11008, EC 1.14.19.21). Catalysed by cholesterol 7-desaturase: 113486626.
- 3alpha,7alpha-Dihydroxy-5beta-cholestane <=> 3alpha,7alpha,12alpha-Trihydroxy-5beta-cholestane. 3alpha,7alpha-Dihydroxy-5beta-cholestane + [Reduced NADPH---hemoprotein reductase] + Oxygen <=> 3alpha,7alpha,12alpha-Trihydroxy-5beta-cholestane + [Oxidized NADPH---hemoprotein reductase] + H2O (R07204, EC 1.14.14.139). Catalysed by sterol 12-alpha-hydroxylase: 113476903.
- Episterol <=> 5,7,24(28)-Ergostatrienol. Episterol + 2 Ferrocytochrome b5 + Oxygen + 2 H+ <=> 5,7,24(28)-Ergostatrienol + 2 Ferricytochrome b5 + 2 H2O (R07505). Catalysed by Delta7-sterol 5-desaturase: SC5D.
- 24-Methylenecholesterol <=> 24-epi-Campesterol. 24-Methylenecholesterol + NADPH + H+ <=> 24-epi-Campesterol + NADP+ (R11096, EC 1.3.1.-). Catalysed by Delta24-sterol reductase: DHCR24.
- Carnosine <=> beta-Alanyl-N(pi)-methyl-L-histidine. S-Adenosyl-L-methionine + Carnosine <=> S-Adenosyl-L-homocysteine + beta-Alanyl-N(pi)-methyl-L-histidine (R02144, EC 2.1.1.22). Catalysed by carnosine N-methyltransferase: CARNMT1 (113490075); carnosine N-methyltransferase: 113482039.
- beta-Alanine <=> Carnosine. Carnosine + H2O <=> beta-Alanine + L-Histidine (R01166, EC 3.4.13.18, 3.4.13.20). Catalysed by beta-Ala-His dipeptidase: CNDP1 (113476758); cytosolic nonspecific dipeptidase: CNDP2 (113477172).
- beta-Alanine + N(pi)-Methyl-L-histidine <=> beta-Alanyl-N(pi)-methyl-L-histidine. beta-Alanyl-N(pi)-methyl-L-histidine + H2O <=> beta-Alanine + N(pi)-Methyl-L-histidine (R03288, EC 3.4.13.20). Catalysed by beta-Ala-His dipeptidase: CNDP1.
- 3-Oxopropanoate <=> beta-Alanine. beta-Alanine + 2-Oxoglutarate <=> 3-Oxopropanoate + L-Glutamate (R00908, EC 2.6.1.19). Catalysed by 4-aminobutyrate aminotransferase / (S)-3-amino-2-methylpropionate transaminase: ABAT.
- Propanoyl-CoA <=> (S)-Methylmalonyl-CoA. (S)-Methylmalonyl-CoA <=> Propanoyl-CoA + CO2 (R00923, EC 4.1.1.-). Catalysed by ethylmalonyl-CoA/methylmalonyl-CoA decarboxylase: ECHDC1 (113478487).
- Methylmalonate <=> (R)-Methylmalonyl-CoA. Methylmalonate + CoA + ATP <=> (R)-Methylmalonyl-CoA + AMP + Diphosphate (R03383, EC 6.2.1.-). Catalysed by malonyl-CoA/methylmalonyl-CoA synthetase: ACSF3 (113484628).
- Propanoyl-CoA <=> 2-Methylacetoacetyl-CoA. Propanoyl-CoA + Acetyl-CoA <=> CoA + 2-Methylacetoacetyl-CoA (R00927, EC 2.3.1.16). Catalysed by acetyl-CoA acyltransferase 2: ACAA2; acetyl-CoA acyltransferase: HADHB; acetyl-CoA acyltransferase 1: ACAA1.
- Propanoyl-CoA <=> Enzyme N6-(S-propyldihydrolipoyl)lysine. Propanoyl-CoA + Enzyme N6-(dihydrolipoyl)lysine <=> CoA + Enzyme N6-(S-propyldihydrolipoyl)lysine (R10998, EC 2.3.1.168). Catalysed by 2-oxoisovalerate dehydrogenase E2 component (dihydrolipoyl transacylase): DBT.
- 2,5-Dichloro-4-oxohex-2-enedioate <=> 2,5-Dichloro-carboxymethylenebut-2-en-4-olide. 2,5-Dichloro-carboxymethylenebut-2-en-4-olide + H2O <=> 2,5-Dichloro-4-oxohex-2-enedioate (R06835, EC 3.1.1.45). Catalysed by carboxymethylenebutenolidase: 113477210.
- L-Glutamate <=> L-Glutamine. L-Glutamine + H2O <=> L-Glutamate + Ammonia (R00256, EC 3.5.1.2). Catalysed by glutaminase: GLS (113482459).
- 2-Oxoglutaramate <=> 2-Oxoglutarate. 2-Oxoglutaramate + H2O <=> 2-Oxoglutarate + Ammonia (R00269, EC 3.5.1.3). Catalysed by omega-amidase: NIT2 (113479178).
- 2-Oxoglutarate <=> L-Glutamate. L-Glutamate + NAD+ + H2O <=> 2-Oxoglutarate + Ammonia + NADH + H+ (R00243, EC 1.4.1.3). Catalysed by glutamate dehydrogenase (NAD(P)+): GLUD1.
- Glycine + 2-Oxoglutarate <=> Glyoxylate + L-Glutamate. Glycine + H2O + Oxygen <=> Glyoxylate + Ammonia + Hydrogen peroxide (R00366, EC 1.4.3.3). Catalysed by D-amino-acid oxidase: DAO (113486029).
- Glyoxylate <=> Glycolate. Glycolate + NADP+ <=> Glyoxylate + NADPH + H+ (R00465, EC 1.1.1.79). Catalysed by glyoxylate/hydroxypyruvate reductase: GRHPR.
- Glyoxylate <=> (4R)-4-Hydroxy-2-oxoglutarate. (4R)-4-Hydroxy-2-oxoglutarate <=> Pyruvate + Glyoxylate (R00471, EC 4.1.3.16). Catalysed by 4-hydroxy-2-oxoglutarate aldolase: HOGA1 (113481407).
- (4R)-4-Hydroxy-2-oxoglutarate <=> L-erythro-4-Hydroxyglutamate. L-erythro-4-Hydroxyglutamate + 2-Oxoglutarate <=> (4R)-4-Hydroxy-2-oxoglutarate + L-Glutamate (R05052, EC 2.6.1.1). Catalysed by aspartate aminotransferase, cytoplasmic: GOT1; aspartate aminotransferase, mitochondrial: 113484558.
- L-Serine + Glyoxylate <=> Glycine + Hydroxypyruvate. L-Serine + Pyruvate <=> Hydroxypyruvate + L-Alanine (R00585, EC 2.6.1.51). Catalysed by alanine-glyoxylate transaminase / serine-glyoxylate transaminase / serine-pyruvate transaminase: AGXT.
- Pyridoxine <=> Pyridoxine phosphate. ATP + Pyridoxine <=> ADP + Pyridoxine phosphate (R01909, EC 2.7.1.35). Catalysed by pyridoxine kinase: PDXK (113478880).
- Pyridoxine <=> Pyridoxine phosphate. Pyridoxine + Orthophosphate <=> Pyridoxine phosphate + H2O (R01911, EC 3.1.3.74). Catalysed by pyridoxal phosphatase: PDXP (113487950); pyridoxal phosphate phosphatase PHOSPHO2: PHOSPHO2 (113481988).
- Hydroxypyruvate <=> 2-Hydroxy-3-oxopropanoate (R01394, EC 5.3.1.22). Catalysed by hydroxypyruvate isomerase: HYI (113482833).
- Glycine <=> L-2-Amino-3-oxobutanoic acid. Acetyl-CoA + Glycine <=> CoA + L-2-Amino-3-oxobutanoic acid (R00371, EC 2.3.1.29). Catalysed by glycine C-acetyltransferase: GCAT (113475905).
- L-Threonine <=> L-2-Amino-3-oxobutanoic acid. L-Threonine + NAD+ <=> L-2-Amino-3-oxobutanoic acid + NADH + H+ (R01465, EC 1.1.1.103). Catalysed by threonine 3-dehydrogenase: 113478542.
- L-Aspartate <=> N-Acetyl-L-aspartate. Acetyl-CoA + L-Aspartate <=> CoA + N-Acetyl-L-aspartate (R00487, EC 2.3.1.17). Catalysed by aspartate N-acetyltransferase: ASPNAT (113479125).
- L-Aspartate <=> N-Acetyl-L-aspartate. N-Acetyl-L-aspartate + H2O <=> Acetate + L-Aspartate (R00488, EC 3.5.1.15). Catalysed by aspartoacylase: ASPA (113487197).
- D-Aspartate <=> Oxaloacetate. D-Aspartate + H2O + Oxygen <=> Oxaloacetate + Ammonia + Hydrogen peroxide (R00359, EC 1.4.3.1). Catalysed by D-aspartate oxidase: DDO (113478119).
- Acetate <=> Acetyl-CoA. Acetyl-CoA + H2O <=> CoA + Acetate (R00227, EC 3.1.2.1). Catalysed by acetyl-CoA hydrolase: ACOT12 (113490327).
- Acetate <=> Acetyl adenylate. ATP + Acetate <=> Diphosphate + Acetyl adenylate (R00316, EC 6.2.1.1). Catalysed by acetyl-CoA synthetase: ACSS1, 113480757, ACSS2.
- Acetyl adenylate <=> Acetyl-CoA. Acetyl adenylate + CoA <=> AMP + Acetyl-CoA (R00236, EC 6.2.1.1). Catalysed by acetyl-CoA synthetase: ACSS1, 113480757, ACSS2.
- Acetaldehyde <=> Acetate. Acetaldehyde + NAD+ + H2O <=> Acetate + NADH + H+ (R00710, EC 1.2.1.3). Catalysed by aldehyde dehydrogenase (NAD+): ALDH2, ALDH3A2; aldehyde dehydrogenase family 9 member A1: ALDH9A1; aldehyde dehydrogenase family 7 member A1: ALDH7A1.
- Acetaldehyde <=> Acetate. Acetaldehyde + NADP+ + H2O <=> Acetate + NADPH + H+ (R00711, EC 1.2.1.5). Catalysed by aldehyde dehydrogenase (NAD(P)+): 113481015, 113481018.
- Pyruvate <=> (R)-Lactate. (R)-Lactate + 2 Ferricytochrome c <=> Pyruvate + 2 Ferrocytochrome c + 2 H+ (R00197, EC 1.1.2.4). Catalysed by D-lactate dehydrogenase (cytochrome): LDHD (113484550).
- Acetyl phosphate <=> Acetate. Acetyl phosphate + H2O <=> Acetate + Orthophosphate (R00317, EC 3.6.1.7). Catalysed by acylphosphatase: ACYP2 (113477986).
- Pyruvate <=> Acetyl-CoA. Pyruvate + CoA + NAD+ <=> Acetyl-CoA + CO2 + NADH + H+ (R00209, EC 1.2.1.104). Catalysed by pyruvate dehydrogenase E1 component subunit alpha: PDHA1 (113478779); pyruvate dehydrogenase E1 component subunit beta: PDHB (113484866); dihydrolipoyl dehydrogenase: DLD; pyruvate dehydrogenase E2 component (dihydrolipoyllysine-residue acetyltransferase): DLAT (113488415).
- Pyruvate <=> (S)-Lactate. (S)-Lactate + NAD+ <=> Pyruvate + NADH + H+ (R00703, EC 1.1.1.27). Catalysed by L-lactate dehydrogenase: 113480994, LDHB (113489476).
- Pyruvate <=> L-Cysteine. L-Cysteine + H2O <=> Hydrogen sulfide + Pyruvate + Ammonia (R00782, EC 4.4.1.1, 4.4.1.13). Catalysed by kynurenine---oxoglutarate transaminase / cysteine-S-conjugate beta-lyase / glutamine---phenylpyruvate transaminase: KYAT3, KYAT1; cystathionine gamma-lyase: CTH.
- L-Cystine <=> Thiocysteine. L-Cystine + H2O <=> Pyruvate + Ammonia + Thiocysteine (R02408, EC 4.4.1.1, 4.4.1.13). Catalysed by kynurenine---oxoglutarate transaminase / cysteine-S-conjugate beta-lyase / glutamine---phenylpyruvate transaminase: KYAT3, KYAT1; cystathionine gamma-lyase: CTH.
- L-Cysteate <=> 3-Sulfopyruvate. L-Cysteate + 2-Oxoglutarate <=> 3-Sulfopyruvate + L-Glutamate (R02433, EC 2.6.1.1). Catalysed by aspartate aminotransferase, cytoplasmic: GOT1; aspartate aminotransferase, mitochondrial: 113484558.
- Pyruvate <=> Mercaptopyruvate. Mercaptopyruvate + Thioredoxin <=> Hydrogen sulfide + Pyruvate + Thioredoxin disulfide (R03105, EC 2.8.1.2). Catalysed by thiosulfate/3-mercaptopyruvate sulfurtransferase: MPST (113491209), TST (113491211).
- Mercaptopyruvate <=> L-Cysteine. L-Cysteine + 2-Oxoglutarate <=> Mercaptopyruvate + L-Glutamate (R00895, EC 2.6.1.3). Catalysed by cysteine transaminase: CISD1 (113481850).
- 3-Sulfinylpyruvate <=> 3-Sulfino-L-alanine. 3-Sulfino-L-alanine + 2-Oxoglutarate <=> 3-Sulfinylpyruvate + L-Glutamate (R02619, EC 2.6.1.1). Catalysed by aspartate aminotransferase, cytoplasmic: GOT1; aspartate aminotransferase, mitochondrial: 113484558.
- 3-Sulfino-L-alanine <=> L-Cysteine. L-Cysteine + Oxygen <=> 3-Sulfino-L-alanine (R00893, EC 1.13.11.20). Catalysed by cysteine dioxygenase: CDO1 (113489916).
- L-Cysteine + [Enzyme]-cysteine <=> [Enzyme]-S-sulfanylcysteine. [Enzyme]-cysteine + L-Cysteine <=> [Enzyme]-S-sulfanylcysteine + L-Alanine (R07460, EC 2.8.1.7). Catalysed by cysteine desulfurase: NFS1 (113490669).
- 3-Sulfino-L-alanine <=> Hypotaurine. 3-Sulfino-L-alanine <=> Hypotaurine + CO2 (R02466, EC 4.1.1.15, 4.1.1.29). Catalysed by glutamate decarboxylase: GAD2, GAD1; sulfinoalanine decarboxylase / aspartate 1-decarboxylase: GADL1.
- Taurine <=> L-Cysteate. L-Cysteate <=> Taurine + CO2 (R01682, EC 4.1.1.15, 4.1.1.29). Catalysed by glutamate decarboxylase: GAD2, GAD1; sulfinoalanine decarboxylase / aspartate 1-decarboxylase: GADL1.
- Hypotaurine <=> Taurine. Hypotaurine + NADPH + H+ + Oxygen <=> Taurine + NADP+ + H2O (R12959, EC 1.8.1.-). Catalysed by dimethylaniline monooxygenase (N-oxide forming) / hypotaurine monooxygenase: 113482651, 113482652, 113482897, 113482941, 113483131.
- Mercaptopyruvate <=> L-Cysteine. L-Cysteine + 2-Oxoglutarate <=> Mercaptopyruvate + Glutamate (R00896, EC 2.6.1.1). Catalysed by aspartate aminotransferase, cytoplasmic: GOT1; aspartate aminotransferase, mitochondrial: 113484558.
- Phosphoenolpyruvate <=> Pyruvate. Nucleoside triphosphate + Pyruvate <=> NDP + Phosphoenolpyruvate (R02320, EC 2.7.1.40). Catalysed by pyruvate kinase: PKM.
- 2-Oxoglutarate <=> Succinyl-CoA. 2-Oxoglutarate + CoA + NAD+ <=> Succinyl-CoA + CO2 + NADH + H+ (R08549, EC 1.2.1.105). Catalysed by 2-oxoglutarate dehydrogenase E1 component: OGDHL, 113488137; dihydrolipoyl dehydrogenase: DLD; 2-oxoglutarate dehydrogenase E2 component (dihydrolipoamide succinyltransferase): DLST.
- D-Glutamate <=> D-Glutamine. D-Glutamine + H2O <=> D-Glutamate + Ammonia (R01579, EC 3.5.1.2). Catalysed by glutaminase: GLS.
- D-Glutamate <=> 5-Oxo-D-proline. D-Glutamate <=> 5-Oxo-D-proline + H2O (R01583, EC 4.2.1.48). Catalysed by D-glutamate cyclase: DGLUCY (113480812).
- trans,trans-Farnesyl diphosphate <=> Squalene. 2 trans,trans-Farnesyl diphosphate + NADPH + H+ <=> Squalene + 2 Diphosphate + NADP+ (R06223, EC 2.5.1.21). Catalysed by farnesyl-diphosphate farnesyltransferase: FDFT1.
- Lanosterol <=> 4,4-Dimethyl-5alpha-cholesta-8,14,24-trien-3beta-ol. Lanosterol + 6 Reduced ferredoxin + 6 H+ + 3 Oxygen <=> 4,4-Dimethyl-5alpha-cholesta-8,14,24-trien-3beta-ol + Formate + 6 Oxidized ferredoxin + 4 H2O (R12323, EC 1.14.15.36). Catalysed by sterol 14alpha-demethylase: 113477142.
- Desmosterol <=> Cholesterol. Cholesterol + NADP+ <=> Desmosterol + H+ + NADPH (R01457, EC 1.3.1.72). Catalysed by Delta24-sterol reductase: DHCR24.
- 7-Dehydrodesmosterol <=> 7-Dehydrocholesterol. 7-Dehydrodesmosterol + NADPH + H+ <=> 7-Dehydrocholesterol + NADP+ (R07507, EC 1.3.1.72). Catalysed by Delta24-sterol reductase: DHCR24.
- Lathosterol <=> 5alpha-Cholesta-7,24-dien-3beta-ol. Lathosterol + NADP+ <=> 5alpha-Cholesta-7,24-dien-3beta-ol + NADPH + H+ (R05703, EC 1.3.1.72). Catalysed by Delta24-sterol reductase: DHCR24.
- 2-Methylpropanoyl-CoA <=> 2-Methylprop-2-enoyl-CoA. 2-Methylpropanoyl-CoA + Acceptor <=> 2-Methylprop-2-enoyl-CoA + Reduced acceptor (R02661, EC 1.3.8.1, 1.3.8.5, 1.3.8.7, 1.3.99.-). Catalysed by butyryl-CoA dehydrogenase: ACADS; acyl-CoA dehydrogenase: ACADM; short-chain 2-methylacyl-CoA dehydrogenase: ACADSB; isobutyryl-CoA dehydrogenase: ACAD8 (113488479).
- 2-Methylprop-2-enoyl-CoA <=> (S)-3-Hydroxyisobutyryl-CoA. 2-Methylprop-2-enoyl-CoA + H2O <=> (S)-3-Hydroxyisobutyryl-CoA (R04224, EC 4.2.1.17). Catalysed by enoyl-CoA hydratase / 3-hydroxyacyl-CoA dehydrogenase / 3,2-trans-enoyl-CoA isomerase: EHHADH; enoyl-CoA hydratase / long-chain 3-hydroxyacyl-CoA dehydrogenase: HADHA.
- (S)-3-Hydroxyisobutyryl-CoA <=> (S)-3-Hydroxyisobutyrate. (S)-3-Hydroxyisobutyryl-CoA + H2O <=> CoA + (S)-3-Hydroxyisobutyrate (R05064, EC 3.1.2.4). Catalysed by 3-hydroxyisobutyryl-CoA hydrolase: HIBCH.
- (S)-3-Hydroxyisobutyrate <=> (S)-Methylmalonate semialdehyde. (S)-3-Hydroxyisobutyrate + NAD+ <=> (S)-Methylmalonate semialdehyde + NADH + H+ (R05066, EC 1.1.1.31). Catalysed by 3-hydroxyisobutyrate dehydrogenase: HIBADH (113477195).
- (S)-Methylmalonate semialdehyde <=> Propanoyl-CoA. (S)-Methylmalonate semialdehyde + CoA + NAD+ <=> Propanoyl-CoA + CO2 + NADH + H+ (R00935, EC 1.2.1.27). Catalysed by malonate-semialdehyde dehydrogenase (acetylating) / methylmalonate-semialdehyde dehydrogenase: ALDH6A1.
- (S)-Methylmalonate semialdehyde <=> Methylmalonate. (S)-Methylmalonate semialdehyde + NAD+ + H2O <=> Methylmalonate + NADH + H+ (R03869, EC 1.2.1.3). Catalysed by aldehyde dehydrogenase (NAD+): ALDH2, ALDH3A2; aldehyde dehydrogenase family 9 member A1: ALDH9A1; aldehyde dehydrogenase family 7 member A1: ALDH7A1.
- (S)-Methylmalonate semialdehyde <=> Methylmalonate. Methylmalonate + Hydrogen peroxide <=> (S)-Methylmalonate semialdehyde + Oxygen + H2O (R03871, EC 1.2.3.1). Catalysed by aldehyde oxidase: 113480959.
- (S)-Methylmalonate semialdehyde <=> L-3-Aminoisobutanoate. L-3-Aminoisobutanoate + 2-Oxoglutarate <=> (S)-Methylmalonate semialdehyde + L-Glutamate (R04188, EC 2.6.1.22). Catalysed by 4-aminobutyrate aminotransferase / (S)-3-amino-2-methylpropionate transaminase: ABAT.
- 2-Methylpropanoyl-CoA <=> [Dihydrolipoyllysine-residue (2-methylpropanoyl)transferase] S-(2-methylpropanoyl)dihydrolipoyllysine. 2-Methylpropanoyl-CoA + Enzyme N6-(dihydrolipoyl)lysine <=> CoA + [Dihydrolipoyllysine-residue (2-methylpropanoyl)transferase] S-(2-methylpropanoyl)dihydrolipoyllysine (R02662, EC 2.3.1.168). Catalysed by 2-oxoisovalerate dehydrogenase E2 component (dihydrolipoyl transacylase): DBT.
- (9Z,12Z,15Z)-Octadecatrienoic acid <=> Phosphatidylcholine. Phosphatidylcholine + H2O <=> 1-Acyl-sn-glycero-3-phosphocholine + (9Z,12Z,15Z)-Octadecatrienoic acid (R07859, EC 3.1.1.4). Catalysed by secretory phospholipase A2: 113477123, PLA2G12A (113479787), PLA2G12B (113481889), PLA2G10 (113485579), PLA2G1B (113486162), PROCA1 (113487318), 113487842, 113487843, 113487844, 113487873; phospholipase B1, membrane-associated: PLB1 (113477931); cytosolic phospholipase A2: 113480509, 113480512, 113480580, 113480581, 113480582, 113480583, 113480584, 113480746, PLA2G4F (113480878), PLA2G4A (113483072), PLA2G4C (113488417); calcium-independent phospholipase A2: PLA2G6 (113491295).
- Phosphatidylcholine <=> Phosphatidate. Phosphatidylcholine + H2O <=> Phosphatidate + Choline (R01310, EC 3.1.4.4). Catalysed by phospholipase D1/2: PLD1 (113483342); phospholipase D3/4: PLD4 (113480639), PLD3 (113490820).
- Phosphatidylcholine <=> Phosphatidylserine. Phosphatidylcholine + L-Serine <=> Phosphatidylserine + Choline (R07377). Catalysed by phosphatidylserine synthase 1: PTDSS1 (113476164).
- Phenylpyruvate <=> 2-Hydroxyphenylacetate. Phenylpyruvate + Oxygen <=> 2-Hydroxyphenylacetate + CO2 (R01372, EC 1.13.11.27). Catalysed by 4-hydroxyphenylpyruvate dioxygenase: HPD.
- Phenylpyruvate <=> 2-Hydroxy-3-phenylpropenoate (R01378, EC 5.3.2.1). Catalysed by phenylpyruvate tautomerase: MIF (113486319).
- Phenylacetic acid <=> Phenylacetaldehyde. Phenylacetaldehyde + NAD+ + H2O <=> Phenylacetic acid + NADH + H+ (R02536, EC 1.2.1.5). Catalysed by aldehyde dehydrogenase (NAD(P)+): 113481015, 113481018.
- Phenylacetic acid <=> Phenylacetaldehyde. Phenylacetaldehyde + NADP+ + H2O <=> Phenylacetic acid + NADPH + H+ (R02537, EC 1.2.1.5). Catalysed by aldehyde dehydrogenase (NAD(P)+): 113481015, 113481018.
- 3-Fumarylpyruvate <=> Fumarate + Pyruvate. 3-Fumarylpyruvate + H2O <=> Fumarate + Pyruvate (R01085, EC 3.7.1.5). Catalysed by acylpyruvate hydrolase: FAHD1 (113485479).
- Gentisate aldehyde <=> 2,5-Dihydroxybenzoate. 2,5-Dihydroxybenzoate + Hydrogen peroxide <=> Gentisate aldehyde + Oxygen + H2O (R02657, EC 1.2.3.1). Catalysed by aldehyde oxidase: 113480959.
- L-Phenylalanine <=> Phenethylamine. L-Phenylalanine <=> Phenethylamine + CO2 (R00699, EC 4.1.1.28). Catalysed by aromatic-L-amino-acid/L-tryptophan decarboxylase: DDC.
- L-Phenylalanine <=> L-Tyrosine. Tetrahydrobiopterin + L-Phenylalanine + Oxygen <=> Dihydrobiopterin + L-Tyrosine + H2O (R01795, EC 1.14.16.1). Catalysed by phenylalanine-4-hydroxylase: PAH (113491127).
- L-Tyrosine + 3,4-Dihydroxy-L-phenylalanine <=> Dopaquinone. 3,4-Dihydroxy-L-phenylalanine + L-Tyrosine + Oxygen <=> Dopaquinone + 3,4-Dihydroxy-L-phenylalanine + H2O (R02078, EC 1.14.18.1). Catalysed by tyrosinase: TYR.
- 3-(4-Hydroxyphenyl)pyruvate <=> 2-Hydroxy-3-(4-hydroxyphenyl)propenoate (R03342, EC 5.3.2.1). Catalysed by phenylpyruvate tautomerase: MIF.
- 4-Hydroxyphenylacetaldehyde <=> 4-Hydroxyphenylacetate. 4-Hydroxyphenylacetaldehyde + NAD+ + H2O <=> 4-Hydroxyphenylacetate + NADH + H+ (R02695, EC 1.2.1.5). Catalysed by aldehyde dehydrogenase (NAD(P)+): 113481015, 113481018.
- 4-Hydroxyphenylacetaldehyde <=> 4-Hydroxyphenylacetate. 4-Hydroxyphenylacetaldehyde + NADP+ + H2O <=> 4-Hydroxyphenylacetate + NADPH + H+ (R02697, EC 1.2.1.5). Catalysed by aldehyde dehydrogenase (NAD(P)+): 113481015, 113481018.
- 4-Coumaryl alcohol <=> p-Hydroxyphenyl lignin (R04007, EC 1.11.1.7). Catalysed by peroxiredoxin 6: PRDX6 (113482893).
- Coniferyl alcohol <=> Guaiacyl lignin (R02596, EC 1.11.1.7). Catalysed by peroxiredoxin 6: PRDX6.
- Sinapyl alcohol <=> Syringyl lignin (R03919, EC 1.11.1.7). Catalysed by peroxiredoxin 6: PRDX6.
- cis-Aconitate <=> Itaconate. cis-Aconitate <=> Itaconate + CO2 (R02243, EC 4.1.1.6). Catalysed by aconitate decarboxylase: 113480159, ACOD1 (113480630).
- Citrate <=> beta-Citryl-L-glutamate. ATP + Citrate + L-Glutamate <=> ADP + Orthophosphate + beta-Citryl-L-glutamate (R10677, EC 6.3.1.17). Catalysed by beta-citrylglutamate/N-acetylaspartylglutamate synthase: RIMKLB (113491069).
- 3-Phospho-D-glyceroyl phosphate <=> 2,3-Bisphospho-D-glycerate (R01662, EC 5.4.2.4). Catalysed by bisphosphoglycerate/phosphoglycerate mutase: BPGM.
- 2,3-Bisphospho-D-glycerate <=> 3-Phospho-D-glycerate. 2,3-Bisphospho-D-glycerate + Protein histidine <=> 3-Phospho-D-glycerate + Protein N(tau)-phospho-L-histidine (R01516, EC 5.4.2.11). Catalysed by bisphosphoglycerate/phosphoglycerate mutase: BPGM.
- 2,3-Bisphospho-D-glycerate <=> 2-Phospho-D-glycerate. 2,3-Bisphospho-D-glycerate + H2O <=> 2-Phospho-D-glycerate + Orthophosphate (R09532, EC 3.1.3.80). Catalysed by multiple inositol-polyphosphate phosphatase / 2,3-bisphosphoglycerate 3-phosphatase: MINPP1 (113481831).
- D-Ribulose 5-phosphate <=> D-Ribulose. ATP + D-Ribulose <=> ADP + D-Ribulose 5-phosphate (R01526, EC 2.7.1.47). Catalysed by D-ribulokinase: FGGY (113482643).
- GTP <=> GMP. GTP + H2O <=> GMP + Diphosphate (R00426, EC 3.6.1.9). Catalysed by ectonucleotide pyrophosphatase/phosphodiesterase family member 1/3: ENPP3, ENPP1.
- GMP <=> GDP. GDP + H2O <=> GMP + Orthophosphate (R00328, EC 3.6.1.5, 3.6.1.6). Catalysed by apyrase: ENTPD3, ENTPD1, 113486479; ectonucleoside triphosphate diphosphohydrolase 5/6: ENTPD6 (113478395), ENTPD5 (113480570); ectonucleoside triphosphate diphosphohydrolase 4: ENTPD4 (113488116).
- GDP <=> GTP. GTP + H2O <=> GDP + Orthophosphate (R00335, EC 3.6.1.5). Catalysed by apyrase: ENTPD3, ENTPD1, 113486479.
- GDP <=> GTP. GTP + Pyruvate <=> GDP + Phosphoenolpyruvate (R00430, EC 2.7.1.40). Catalysed by pyruvate kinase: PKM.
- GTP <=> 3',5'-Cyclic GMP. GTP <=> 3',5'-Cyclic GMP + Diphosphate (R00434, EC 4.6.1.1, 4.6.1.2). Catalysed by adenylate cyclase 1: ADCY1 (113477314); adenylate cyclase 2: ADCY2 (113476067); adenylate cyclase 3: ADCY3 (113478856); adenylate cyclase 5: ADCY5 (113482358); adenylate cyclase 7: ADCY7 (113484440); adenylate cyclase 8: ADCY8 (113476386); adenylate cyclase 9: ADCY9 (113485514); guanylate cyclase soluble subunit alpha: GUCY1A1 (113479562), GUCY1A2 (113484388); guanylate cyclase soluble subunit beta: GUCY1B1 (113479595), 113483585; heat-stable enterotoxin receptor: GUCY2C (113491559); guanylate cyclase 2F: GUCY2F (113486895); atrial natriuretic peptide receptor 2: NPR2 (113489899), 113490203.
- 3',5'-Cyclic GMP <=> GMP. 3',5'-Cyclic GMP + H2O <=> GMP (R01234, EC 3.1.4.17, 3.1.4.35). Catalysed by cGMP-inhibited 3',5'-cyclic phosphodiesterase B: PDE3B (113480962); dual 3',5'-cyclic-AMP and -GMP phosphodiesterase 11: PDE11A (113482401); calcium/calmodulin-dependent 3',5'-cyclic nucleotide phosphodiesterase: PDE1C (113477585), PDE1A (113482521); rod cGMP-specific 3',5'-cyclic phosphodiesterase subunit beta: PDE6B (113490023); cone cGMP-specific 3',5'-cyclic phosphodiesterase subunit alpha': PDE6C (113481442); retinal rod rhodopsin-sensitive cGMP 3',5'-cyclic phosphodiesterase subunit delta: PDE6D (113483324); retinal rod rhodopsin-sensitive cGMP 3',5'-cyclic phosphodiesterase subunit gamma: PDE6G (113486899); retinal cone rhodopsin-sensitive cGMP 3',5'-cyclic phosphodiesterase subunit gamma: PDE6H (113491117); high affinity cGMP-specific 3',5'-cyclic phosphodiesterase 9: PDE9A (113478210); cGMP-specific 3',5'-cyclic phosphodiesterase: PDE5A (113479537); cAMP and cAMP-inhibited cGMP 3',5'-cyclic phosphodiesterase 10: PDE10A (113478713); cGMP-inhibited 3',5'-cyclic phosphodiesterase A: PDE3A (113488321).
- Guanine <=> GMP. GMP + Diphosphate <=> Guanine + 5-Phospho-alpha-D-ribose 1-diphosphate (R01229, EC 2.4.2.8). Catalysed by hypoxanthine phosphoribosyltransferase: HPRT1 (113480185), 113484262.
- Xanthine <=> Xanthosine 5'-phosphate. Xanthosine 5'-phosphate + Diphosphate <=> Xanthine + 5-Phospho-alpha-D-ribose 1-diphosphate (R02142, EC 2.4.2.8). Catalysed by hypoxanthine phosphoribosyltransferase: HPRT1, 113484262.
- Xanthosine 5'-phosphate <=> Xanthosine. Xanthosine 5'-phosphate + H2O <=> Xanthosine + Orthophosphate (R02719, EC 3.1.3.5). Catalysed by 5'-nucleotidase: 113478938, 113481189, NT5C2, NT5M, NT5C, NT5C1A; 5'-nucleotidase: NT5E.
- Xanthosine <=> Xanthine. Xanthosine + Orthophosphate <=> Xanthine + alpha-D-Ribose 1-phosphate (R02297, EC 2.4.2.1). Catalysed by purine-nucleoside phosphorylase: PNP.
- 1,7-Dimethylxanthine <=> 1,7-Dimethyluric acid. 1,7-Dimethylxanthine + Oxygen + H2O <=> 1,7-Dimethyluric acid + Hydrogen peroxide (R07977, EC 1.17.3.2). Catalysed by xanthine dehydrogenase/oxidase: XDH.
- dGTP <=> dGMP. dGTP + H2O <=> dGMP + Diphosphate (R01855, EC 3.6.1.-). Catalysed by XTP/dITP diphosphohydrolase: ITPA (113483160).
- Deoxyguanosine <=> dGMP. ATP + Deoxyguanosine <=> ADP + dGMP (R01967, EC 2.7.1.113). Catalysed by deoxycitidine/deoxyadenosine/deoxyguanosine kinase: DCK (113479483), 113485095.
- Deoxyguanosine <=> dGMP. dGMP + H2O <=> Deoxyguanosine + Orthophosphate (R01968, EC 3.1.3.5, 3.1.3.89). Catalysed by 5'-nucleotidase: 113478938, 113481189, NT5C2, NT5M, NT5C, NT5C1A; 5'-deoxynucleotidase: HDDC2 (113478862); 5'-nucleotidase: NT5E.
- Deoxyguanosine <=> Guanine. Deoxyguanosine + Orthophosphate <=> Guanine + 2-Deoxy-D-ribose 1-phosphate (R01969, EC 2.4.2.1). Catalysed by purine-nucleoside phosphorylase: PNP.
- Dihydrofolate <=> Folate. Dihydrofolate + NAD+ <=> Folate + NADH + H+ (R02235, EC 1.5.1.3). Catalysed by dihydrofolate reductase: DHFR.
- Folate <=> Tetrahydrofolate. Tetrahydrofolate + 2 NAD+ <=> Folate + 2 NADH + 2 H+ (R00937, EC 1.5.1.3). Catalysed by dihydrofolate reductase: DHFR.
- Tetrahydrofolate <=> 10-Formyltetrahydrofolate. 10-Formyltetrahydrofolate + NADP+ + H2O <=> Tetrahydrofolate + CO2 + NADPH + H+ (R00941, EC 1.5.1.6). Catalysed by formyltetrahydrofolate dehydrogenase: ALDH1L2 (113491113).
- 5,10-Methylenetetrahydrofolate <=> 5-Methyltetrahydrofolate. 5-Methyltetrahydrofolate + NADP+ <=> 5,10-Methylenetetrahydrofolate + NADPH + H+ (R01224, EC 1.5.1.53). Catalysed by methylenetetrahydrofolate reductase (NADPH): MTHFR (113487781).
- Tetrahydrofolate <=> Folinic acid. Folinic acid + L-Glutamate <=> Tetrahydrofolate + N-Formyl-L-glutamate (R03189, EC 2.1.2.5). Catalysed by glutamate formiminotransferase / formiminotetrahydrofolate cyclodeaminase: FTCD.

The pathway described above: Metabolic pathways - Athene cunicularia (burrowing owl)
KEGG pathway acun01100
